1496.6058.PATRIC.KEGGprot.bhi (csbl/cdifficile_diet_interactions): genome-scale metabolic model of an organism or community that the file does not name
File 1496.6058.PATRIC.KEGGprot.bhi.sbml in the GitHub repository csbl/cdifficile_diet_interactions.

The model has 1110 reactions, 1222 metabolites and 1223 genes. Metabolites by compartment: cytosol 1175, extracellular 47.
The model file names no subsystems; reactions are grouped by the subsystem or pathway that their identifiers have in BiGG, VMH, KEGG or MetaCyc, so a group may be only a fragment of its pathway.

Subsystems (reactions, genes):
- Reactions with no subsystem: 105, 184
- Purine metabolism: 73, 88
- Pyrimidine metabolism: 59, 55
- Exchange and demand reactions: 48, 0
- Transport: 41, 0
- Porphyrin and chlorophyll metabolism: 39, 46
- Glycolysis / Gluconeogenesis: 28, 65
- Cysteine and methionine metabolism: 27, 43
- Arginine and proline metabolism: 23, 44
- Glycine, serine and threonine metabolism: 22, 36
- Fatty acid biosynthesis: 22, 15
- Alanine, aspartate and glutamate metabolism: 19, 38
- Fructose and mannose metabolism: 18, 70
- Nicotinate and nicotinamide metabolism: 17, 19
- Starch and sucrose metabolism: 17, 38
- Amino sugar and nucleotide sugar metabolism: 17, 25
- Pentose phosphate pathway: 16, 35
- Phenylalanine, tyrosine and tryptophan biosynthesis: 15, 22
- Methane metabolism: 15, 32
- Phenylalanine metabolism: 15, 36
- Ubiquinone and other terpenoid-quinone biosynthesis: 15, 27
- One carbon pool by folate: 15, 9
- Galactose metabolism: 14, 41
- Glycerophospholipid metabolism: 14, 21
- Terpenoid backbone biosynthesis: 14, 14
- Histidine metabolism: 13, 21
- Pantothenate and CoA biosynthesis: 13, 13
- Valine, leucine and isoleucine biosynthesis: 13, 8
- Folate biosynthesis: 12, 19
- Lysine biosynthesis: 12, 38
- Biosynthesis of unsaturated fatty acids: 11, 5
- Vitamin B6 metabolism: 10, 5
- Riboflavin metabolism: 10, 15
- Thiamine metabolism: 9, 16
- Tryptophan metabolism: 9, 11
- Glyoxylate and dicarboxylate metabolism: 9, 18
- Pyruvate metabolism: 9, 30
- Fatty Acid Degradation: 8, 16
- Selenocompound metabolism: 8, 27
- Glutathione metabolism: 8, 9
- Propanoate metabolism: 8, 13
- Drug metabolism - other enzymes: 8, 14
- Chloroalkane and chloroalkene degradation: 8, 9
- Peptidoglycan biosynthesis: 8, 9
- Pentose and glucuronate interconversions: 8, 16
- Nitrogen metabolism: 7, 17
- Butanoate metabolism: 7, 16
- Glycerolipid metabolism: 7, 13
- Chlorocyclohexane and chlorobenzene degradation: 7, 4
- Toluene degradation: 6, 4
- Tyrosine metabolism: 6, 6
- Valine, leucine and isoleucine degradation: 6, 3
- Glucosinolate biosynthesis: 6, 1
- Ascorbate and aldarate metabolism: 5, 15
- Aminobenzoate degradation: 5, 9
- Cyanoamino acid metabolism: 5, 6
- Citrate cycle (TCA cycle): 5, 5
- Sulfur metabolism: 4, 6
- D-Arginine and D-ornithine metabolism: 4, 4
- Lipopolysaccharide biosynthesis: 4, 4
- Benzoate degradation: 4, 10
- D-Glutamine and D-glutamate metabolism: 4, 5
- Lysine degradation: 4, 4
- Phenylpropanoid biosynthesis: 4, 4
- Primary bile acid biosynthesis: 4, 1
- beta-Alanine metabolism: 4, 4
- Monoterpenoid biosynthesis: 4, 1
- fatty acid beta-oxidation II (peroxisome): 3, 6
- D-Alanine metabolism: 3, 5
- Streptomycin biosynthesis: 3, 12
- Styrene degradation: 3, 6
- Limonene and pinene degradation: 3, 4
- Lipoic acid metabolism: 3, 4
- Taurine and hypotaurine metabolism: 3, 6
- Biotin metabolism: 3, 4
- Sphingolipid metabolism: 3, 3
- Fluorobenzoate degradation: 3, 3
- Drug metabolism - cytochrome P450: 3, 1
- Arachidonic acid metabolism: 2, 1
- molybdenum cofactor biosynthesis: 2, 8
- Caprolactam degradation: 2, 4
- Fatty acid elongation: 2, 5
- Phosphonate and phosphinate metabolism: 2, 2
- Butirosin and neomycin biosynthesis: 2, 3
- Naphthalene degradation: 2, 4
- Carbon fixation in photosynthetic organisms: 2, 8
- Inositol phosphate metabolism: 2, 3
- Synthesis and degradation of ketone bodies: 2, 1
- superpathway of (Kdo)2-lipid A biosynthesis: 1, 3
- Carotenoid biosynthesis: 1, 1
- glycerol degradation V: 1, 3
- S-methyl-5'-thioadenosine degradation III: 1, 5
- trehalose degradation I (low osmolarity): 1, 6
- Biosynthesis of 12-, 14- and 16-membered macrolides: 1, 1
- Biosynthesis of ansamycins: 1, 6
- lactose degradation II: 1, 1
- pyruvate fermentation to acetate and lactate I: 1, 5
- superpathway of cytosolic glycolysis (plants), pyruvate dehydrogenase and TCA cycle: 1, 2
- N-Glycan biosynthesis: 1, 2
- Steroid degradation: 1, 1
- Aminoacyl-tRNA biosynthesis: 1, 1
- cyanate degradation: 1, 2
- Tropane, piperidine and pyridine alkaloid biosynthesis: 1, 2
- Metabolism of xenobiotics by cytochrome P450: 1, 1
- Retinol metabolism: 1, 1
- Biosynthesis of vancomycin group antibiotics: 1, 2
- Ether lipid metabolism: 1, 1
- citrate lyase activation: 1, 1
- Biosynthesis of siderophore group nonribosomal peptides: 1, 1
- acetyl-CoA fermentation to butanoate II: 1, 1
- enterobacterial common antigen biosynthesis: 1, 1
- Carbon fixation pathways in prokaryotes: 1, 1
- Steroid hormone biosynthesis: 1, 1
- nylon-6 oligomer degradation: 1, 1
- Xylene degradation: 1, 1
- thiazole biosynthesis III (eukaryotes): 1, 0
- Bisphenol degradation: 1, 0
- nitrate reduction I (denitrification): 1, 0
- L-methionine biosynthesis IV (archaea): 1, 0
- poly(ribitol phosphate) wall teichoic acid biosynthesis I (B. subtilis): 1, 0
- thiazole component of thiamine diphosphate biosynthesis IV: 1, 0
- assimilatory sulfate reduction II: 1, 0
- L-lysine biosynthesis I: 1, 0
- iron reduction and absorption: 1, 0
- 4-aminophenol degradation: 1, 0
- nitrate reduction V (assimilatory): 1, 0
- ATP biosynthesis: 1, 0
- nitrogen fixation I (ferredoxin): 1, 0
- mevalonate pathway II (archaea): 1, 0
- oleoresin monoterpene volatiles biosynthesis: 1, 0
- rubber biosynthesis: 1, 0

Biomass reaction Biomass Reaction: 0.4 Protein biosynthesis + 0.15 RNA transcription + 0.05 DNA replication + 0.05 Lipid + 0.2 Cell Wall polymer + 0.2 Cofactor Pool + 20 H2O + 20 ATP => Biomass + 20 ADP + 20 Phosphate